Generated by homology with MetaCyc database (JunGeng/Microbiota-D3): pyruvate fermentation to isobutanol (engineered)
Organism: Haemophilus haemolyticus
3 reactions and 5 genes.

1. pyruvate:pyruvate acetaldehydetransferase (decarboxylating);alpha-acetolactate synthase;(S)-2-acetolactate synthase, EC 2.2.1.6
   H+ + 2 pyruvate => (S)-2-acetolactate + CO2  (system)
   Genes: WP_005644330.1 or WP_005645007.1 or WP_005645065.1

2. (R)-2,3-dihydroxy-3-methylbutanoate isomeroreductase;(2R)-2,3-dihydroxy-3-methylbutanoate:NADP+ oxidoreductase (isomerizing), EC 1.1.1.86
   (S)-2-acetolactate + NADPH + H+ => (2R)-2,3-dihydroxy-3-methylbutanoate + NADP+  (system)
   Genes: WP_005644201.1

3. 2,3-dihydroxy-isovalerate dehydratase;(R)-2,3-dihydroxy-3-methylbutanoate dehydratase, EC 4.2.1.9
   (2R)-2,3-dihydroxy-3-methylbutanoate => 3-methyl-2-oxobutanoate + H2O  (system)
   Genes: WP_005644516.1

Genes: WP_005644516.1, WP_005644330.1, WP_005645007.1, WP_005645065.1, WP_005644201.1